One subsystem of Clostridium_innocuum_HFG2 (aitorres2/Analysis-of-Metabolic-Interactions-in-a-Synthetic-Consortium-Including-Butyrogenic-Gut-Microbes), a genome-scale metabolic model of [Clostridium] innocuum: 4 reactions and 4 genes.

reaction | equation | compartment | EC | gene rule | PMID
Methylthioadenosine methylthioribohydrolase | H2O + 5-Methylthioadenosine ⇌ Adenine + 5-Methylthio-D-ribose | cytosol | 3.2.2.9, 3.2.2.16 | contig_11_113952_112330 or contig_7_175321_174710 | -
ATP:S5-methyl-5-thio-D-ribose 1-phosphotransferase | ATP + 5-Methylthio-D-ribose → H+ + ADP + methylthioribose-1-phosphate | cytosol | 2.7.1.100 | contig_59_87661_86606 | -
5-deoxyribulose-1-phosphate aldolase | 5-deoxy-D-ribulose-1-phosphate-c0 ⇌ Acetaldehyde + Glycerone-phosphate | cytosol | 4.1.2.62 | contig_59_82833_82162 | -
S-methyl-5-thioribose kinase | ATP + 5'-deoxyribose → H+ + ADP + 5-Deoxyribose-1-phosphate | cytosol | 2.7.1.100 | contig_59_87661_86606 | -

Subsystem: 5'-deoxyadenosine degradation II